Alternate Carbon Metabolism in an organism or community that the file does not name
Subsystem of CP022561 (sDiegoMart/coralme), a genome-scale metabolic model of an organism or community that the file does not name. It holds 45 reactions and 48 genes.
The model file names no subsystems; reactions are grouped by the subsystem or pathway that their identifiers have in BiGG, VMH, KEGG or MetaCyc, so a group may be only a fragment of its pathway.

reaction | equation | compartment | EC | gene rule | PMID
A5PISO: Arabinose-5-phosphate isomerase | D-Ribulose 5-phosphate ⇌ D-Arabinose 5-phosphate | cytosol | 5.3.1.13 | G_PA14_57890 [CHN49_05015] | -
ACCOAL: Acetate-CoA ligase (ADP-forming) | ATP + CoA + Propionate (n-C3:0) → ADP + Phosphate + Propanoyl-CoA | cytosol | 6.2.1.13, 6.2.1.1, 6.2.1.17 | G_PA14_52800 [CHN49_07415] or G_PA14_18150 [CHN49_17755] | -
MCITS: 2-methylcitrate synthase | H2O + Propanoyl-CoA + Oxaloacetate → H+ + CoA + 2-Methylcitrate | cytosol | 2.3.3.5 | G_PA14_53950 [CHN49_17825] | -
MCITD: 2-methylcitrate dehydratase | 2-Methylcitrate → H2O + Cis-2-Methylaconitate | cytosol | 4.2.1.79 | G_PA14_54000 [CHN49_17810] | -
MICITDr: 2-methylisocitrate dehydratase | H2O + Cis-2-Methylaconitate ⇌ Methylisocitrate | cytosol | 4.2.1.99, 4.2.1.3 | G_PA14_53970 [CHN49_17820] | -
MCITL2: Methylisocitrate lyase | Methylisocitrate ⇌ Pyruvate + Succinate | cytosol | 4.1.3.30 | G_PA14_53940 [CHN49_17830] | -
PTA2: Phosphate acetyltransferase | Phosphate + Propanoyl-CoA → CoA + Propanoyl phosphate | cytosol | 2.3.1.222, 2.3.1.8 | G_PA14_53480 [CHN49_04045] | -
ALCD19: Alcohol dehydrogenase (glycerol) | H+ + NADH + D-Glyceraldehyde ⇌ NAD+ + Glycerol | cytosol | 1.1.1.21, 1.1.1.72, 1.1.1.1, 1.1.1.284, 1.2.1.- | G_PA14_11810 [CHN49_02820] or G_PA14_17400 [CHN49_21950] | -
GLYK: Glycerol kinase | ATP + Glycerol → ADP + H+ + Glycerol 3-phosphate | cytosol | 2.7.1.30 | G_PA14_17960 [CHN49_05600] | -
ALDD2x: Aldehyde dehydrogenase (acetaldehyde, NAD) | H2O + NAD+ + Acetaldehyde → 2 H+ + NADH + Acetate | cytosol | 1.2.1.3, 1.2.1.5, 1.2.1.- | G_PA14_11810 [CHN49_02820] or G_PA14_11810 [CHN49_02820] | -
ARGDr: Arginine deiminase | H2O + L-Arginine → Ammonium + L-Citrulline | cytosol | 3.5.3.6 | G_PA14_68330 [CHN49_05230] | -
BUTCT: Acetyl-CoA:butyrate-CoA transferase | Acetyl-CoA + Butyrate (n-C4:0) → Acetate + Butanoyl-CoA | cytosol | 2.8.3.8, 2.8.3.5 | G_PA14_38640 [CHN49_14525] and G_PA14_38660 [CHN49_14530] | -
CDGUNPD: 3,5-cyclic-nucleotide phosphodiesterase | H2O + Cyclic diguanosine monophosphate → H+ + 5-Phosphoguanylyl(3->5)guanosine | cytosol | - | G_PA14_56790 [CHN49_04785] | -
DHACOAH: 2,3-dehydroadipyl-CoA hydratase | H2O + 2,3-dehydroadipyl-CoA ⇌ (3S)-3-Hydroxyadipyl-CoA | cytosol | 4.2.1.17 | G_PA14_43440 [CHN49_13545] | -
HADPCOADH3: 3-hydroxyadipyl-CoA dehydrogenase (NAD+) | NAD+ + (3S)-3-Hydroxyadipyl-CoA ⇌ H+ + NADH + 3-Oxoadipyl-CoA | cytosol | 1.1.1.157, 1.1.1.35 | G_PA14_43460 [CHN49_13550] or G_PA14_43460 [CHN49_13550] | -
FORCT: Formyl-CoA Transferase | Oxalate + Formyl-CoA ⇌ Formate + Oxalyl-CoA | cytosol | 2.8.3.16 | G_PA14_16130 [CHN49_22375] | -
FRUK: Fructose-1-phosphate kinase | ATP + D-Fructose 1-phosphate → ADP + H+ + D-Fructose 1,6-bisphosphate | cytosol | 2.7.1.56 | G_PA14_18260 [CHN49_04130] | -
G2PP: Glycerol-2-phosphate phosphatase | H2O + Glycerol 2-phosphate → Phosphate + Glycerol | cytosol | 3.1.3.19, 3.1.3.25 | G_PA14_14680 [CHN49_04400] | -
GNK: Gluconokinase | ATP + D-Gluconate → ADP + H+ + 6-Phospho-D-gluconate | cytosol | 2.7.1.12 | G_PA14_34640 [CHN49_12675] | -
LCADi: Lactaldehyde dehydrogenase | H2O + NAD+ + L-Lactaldehyde → 2 H+ + NADH + L-Lactate | cytosol | 1.2.1.22, 1.1.1.1, 1.1.1.284, 1.2.1.-, 1.2.1.3 | G_PA14_11810 [CHN49_02820] or G_PA14_17400 [CHN49_21950] | -
MOTH1: Maltooligosyltrehalose trehalohydrolase (maltosyltrehalose) | H2O + Maltosyltrehalose → Trehalose + Maltose | cytosol | 3.2.1.141 | G_PA14_36580 [CHN49_09355] | -
MTI: Maltose trehalose isomerase | Trehalose ⇌ Maltose | cytosol | 5.4.99.16, 3.2.1.1 | G_PA14_36730 [CHN49_09315] | -
MOTH2: Maltooligosyltrehalose trehalohydrolase (maltotriosyltrehalose) | H2O + Maltotriosyltrehalose → Trehalose + Maltotriose | cytosol | 3.2.1.141 | G_PA14_36580 [CHN49_09355] | -
MOTH3: Maltooligosyltrehalose trehalohydrolase (maltotetraosyltrehalose) | H2O + Maltotetraosyltrehalose → Trehalose + Maltotetraose | cytosol | 3.2.1.141 | G_PA14_36580 [CHN49_09355] | -
MOTH4: Maltooligosyltrehalose trehalohydrolase (maltopentaosyltrehalose) | H2O + Maltopentaosyltrehalose → Trehalose + Maltopentaose | cytosol | 3.2.1.141 | G_PA14_36580 [CHN49_09355] | -
PGMT: Phosphoglucomutase | D-Glucose 1-phosphate ⇌ D-Glucose 6-phosphate | cytosol | 5.4.2.2, 5.4.2.5, 5.4.2.8 | G_PA14_70270 [CHN49_27155] | -
PMANM: Phosphomannomutase | D-Mannose 1-phosphate ⇌ D-Mannose 6-phosphate | cytosol | 5.4.2.8, 5.4.2.2 | G_PA14_70270 [CHN49_27155] | -
REPHACCOAI: Ring 1,2-epoxyphenylacetyl-CoA isomerase (oxepin-CoA forming) | Ring 1,2-epoxyphenylacetyl-CoA ⇌ 2-oxepin-2(3H)-ylideneacetyl-CoA | cytosol | 5.3.3.18 | G_PA14_65840 [CHN49_10880] | -
TAUDO: Taurine dioxygenase | O2 + 2-Oxoglutarate + Taurine → H+ + CO2 + Succinate + Sulfite + Aminoacetaldehyde | cytosol | 1.14.11.17 | G_PA14_12970 [CHN49_01040] or G_PA14_34750 [CHN49_00735] | -
UDPG4E: UDPglucose 4-epimerase | UDPglucose ⇌ UDPgalactose | cytosol | 5.1.3.2 | G_PA14_11260 [CHN49_02580] | -
PPM: Phosphopentomutase | Alpha-D-Ribose 1-phosphate ⇌ Alpha-D-Ribose 5-phosphate | cytosol | 5.4.2.-, 5.4.2.2, 5.4.2.7, 5.4.2.8 | G_PA14_70270 [CHN49_27155] | -
R1PK: Ribose 1-phosphokinase | ATP + Alpha-D-Ribose 1-phosphate → ADP + H+ + D-Ribose 1,5-bisphosphate | cytosol | - | - | -
R15BPK: Ribose-1,5-bisphosphokinase | ATP + D-Ribose 1,5-bisphosphate → ADP + 5-Phospho-alpha-D-ribose 1-diphosphate | cytosol | 2.7.4.23 | G_PA14_20440 [CHN49_07540] | -
MBCOAi: 3-Methylbutanoyl-CoA:(acceptor) 2,3-oxidoreductase | FAD + Isovaleryl-CoA → FADH2 + 3-Methylbut-2-enoyl-CoA | cytosol | 1.3.8.4, 1.3.8.7, 1.3.99.10 | G_PA14_38440 [CHN49_09295] | -
HPYRRx: Hydroxypyruvate reductase (NADH) | H+ + NADH + Hydroxypyruvate → NAD+ + (R)-Glycerate | cytosol | 1.1.1.26, 1.1.1.29, 1.1.1.81 | G_PA14_61210 [CHN49_03980] | -
HPYRI: Hydroxypyruvate isomerase | Hydroxypyruvate ⇌ 2-Hydroxy-3-oxopropanoate | cytosol | 5.3.1.22 | G_PA14_45010 [CHN49_08130] | -
ALCD4: Alcohol dehydrogenase (butanol) | NAD+ + Butanol ⇌ H+ + NADH + Butanal | cytosol | 1.1.1.- | G_PA14_38750 [CHN49_11615] | -
PGLYCP: Phosphoglycolate phosphatase | H2O + 2-Phosphoglycolate → Phosphate + Glycolate | cytosol | 3.1.3.18 | G_PA14_07930 [CHN49_02100] or G_PA14_23210 [CHN49_20855] or G_PA14_12890 [CHN49_24415] | -
ADNUC: Adenosine hydrolase | H2O + Adenosine → Adenine + D-Ribose | cytosol | 3.2.2.1, 3.2.2.7, 3.2.2.8 | G_PA14_01760 [CHN49_17155] | -
RBK: Ribokinase | ATP + D-Ribose → ADP + H+ + Alpha-D-Ribose 5-phosphate | cytosol | 2.7.1.15 | G_PA14_39280 [CHN49_17165] | -
FFSD: Beta-fructofuranosidase | H2O + Sucrose 6-phosphate → D-Glucose 6-phosphate + D-Fructose | cytosol | 3.2.1.26 | - | -
GGGABADr: Gamma-glutamyl-gamma aminobutyric acid dehydrogenase | H2O + NADP+ + Gamma-glutamyl-gamma-butyraldehyde ⇌ 2 H+ + NADPH + Gamma-glutamyl-gamma aminobutyric acid | cytosol | 1.2.1.- | G_PA14_02680 [CHN49_16615] | -
GGGABAH: Gamma-glutamyl-gamma-aminobutyric acid hydrolase | H2O + Gamma-glutamyl-gamma aminobutyric acid → L-Glutamate + 4-Aminobutanoate | cytosol | 3.5.1.94 | G_PA14_03870 [CHN49_18490] | -
GGPTRCS: Gamma glutamyl putrescine synthase | ATP + L-Glutamate + Putrescine → ADP + Phosphate + H+ + Gamma-glutamyl-putrescine | cytosol | 6.3.1.11, 6.3.1.2 | G_PA14_20670 [CHN49_07590] or G_PA14_44240 [CHN49_07085] or G_PA14_03880 [CHN49_26605] or G_PA14_38140 [CHN49_26615] | -
GGPTRCO: Gamma glutamyl putrescine oxidase | H2O + O2 + Gamma-glutamyl-putrescine → Hydrogen peroxide + Ammonium + Gamma-glutamyl-gamma-butyraldehyde | cytosol | 1.4.3.- | G_PA14_28180 [CHN49_17240] or G_PA14_44260 [CHN49_07080] or G_PA14_06960 [CHN49_09480] or G_PA14_70100 [CHN49_27085] | -

Genes: G_PA14_57890, G_PA14_52800, G_PA14_18150, G_PA14_11810, G_PA14_17400, G_PA14_68330, G_PA14_38640, G_PA14_38660, G_PA14_56790, G_PA14_43440, G_PA14_16130, G_PA14_18260, G_PA14_14680, G_PA14_02680, G_PA14_03870, G_PA14_28180, G_PA14_44260, G_PA14_06960, G_PA14_70100, G_PA14_20670, G_PA14_44240, G_PA14_03880, G_PA14_38140, G_PA14_17960, G_PA14_34640, G_PA14_43460, G_PA14_54000, G_PA14_53940, G_PA14_53950, G_PA14_53970, G_PA14_36580, G_PA14_36730, G_PA14_70270, G_PA14_53480, G_PA14_39280, G_PA14_65840, G_PA14_12970, G_PA14_34750, G_PA14_11260, G_PA14_20440, G_PA14_38440, G_PA14_61210, G_PA14_45010, G_PA14_38750, G_PA14_07930, G_PA14_23210, G_PA14_12890, G_PA14_01760